AGORA2 Salmonella enterica subsp enterica serovar Enteritidis str 596866 70: Cell wall biosynthesis
Organism: Salmonella enterica subsp enterica serovar Enteritidis str 596866 70
35 reactions and 23 genes.

1. Ethanolamine ammonia-lyase, EC 4.3.1.7
   Ethanolamine -> Acetaldehyde + Ammonium  (cytosol)
   Genes: SEEE6670_RS24190 or SEEE6670_RS24185

2. glucosamine-1-phosphate N-acetyltransferase, EC 2.3.1.157
   Acetyl-CoA + D-Glucosamine 1-phosphate -> N-Acetyl-D-glucosamine 1-phosphate + CoA + H+  (cytosol)
   Genes: 910415.3.2864_5_4.peg

3. glutamine synthetase (uaaAgld), EC 6.3.1.2
   ATP + Ammonium + Undecaprenyl-diphospho-N-acetylmuramoyl-(N-acetylglucosamine)-L-alanyl-D-glutamyl-L-lysyl-D-alanyl-D-alanine -> ADP + H+ + phosphate + Undecaprenyl-diphospho-N-acetylmuramoyl-(N-acetylglucosamine)-L-alanyl-D-glutaminyl-L-lysyl-D-alanyl-D-alanine  (cytosol)
   Genes: SEEE6670_RS32105

4. Hexadecanoyl(palmitoyl)-glycerol-3-phosphate O-acyltransferase
   Glycerol 3-phosphate + fa6coa,Iso-C16:0 CoA Isohexadecanoyl-CoA <-> 1-hexadecanoyl-sn-glycerol 3-phosphate + CoA  (cytosol)
   Genes: SEEE6670_RS29630 or (SEEE6670_RS31120 and SEEE6670_RS34370)

5. phosphoglucosamine mutase, EC 5.4.2.10
   D-Glucosamine 1-phosphate <-> D-Glucosamine 6-phosphate  (cytosol)
   Genes: 910415.3.1611_3.peg

6. Stearoyl-glycerol-3-phosphate O-acyltransferase
   Glycerol 3-phosphate + Stearoyl-CoA (n-C18:0CoA) -> 1-octadecanoyl-sn-glycerol 3-phosphate + CoA  (cytosol)
   Genes: SEEE6670_RS29630 or (SEEE6670_RS34370 and SEEE6670_RS31120)

7. Tetradecanoyl-CoA(myristoyl)-glycerol-3-phosphate O-acyltransferase
   Glycerol 3-phosphate + Tetradecanoyl-CoA (n-C14:0CoA) <-> 1-tetradecanoyl-sn-glycerol 3-phosphate + CoA  (cytosol)
   Genes: SEEE6670_RS29630 or (SEEE6670_RS31120 and SEEE6670_RS34370)

8. dTDP-4-amino-4,6-dideoxy-D-glucose transaminase, EC 2.6.1.59
   dTDP-4-dehydro-6-deoxy-alpha-D-glucose(2-) + L-glutamate -> 2-Oxoglutarate + dTDP-4-amino-4,6-dideoxy-D-galactose  (cytosol)
   Genes: SEEE6670_RS24400

9. dTDP-4-amino-4,6-dideoxy-D-glucose acetyltransferase, EC 2.3.1.210
   Acetyl-CoA + dTDP-4-amino-4,6-dideoxy-D-galactose -> CoA + dTDP-4-acetamido-4,6-dideoxy-D-galactose + H+  (cytosol)
   Genes: SEEE6670_RS24395

10. DTDP-4-Dehydrorhamnose 3, 5-Epimerase, EC 5.1.3.13
   dTDP-4-dehydro-6-deoxy-alpha-D-glucose(2-) -> dTDP-4-dehydro-6-deoxy-L-mannose(2-)  (cytosol)
   Genes: SEEE6670_RS38740

11. myristoyl-lipoteichoic acid synthesis (n=24), linked, N-acetylglucosamine substituted, EC 2.7.8.-
   Myristoyllipoteichoic acid (n=24), linked, unsubstituted + 24 UDP-N-acetyl-alpha-D-glucosamine(2-) <-> 24 H+ + Myristoyllipoteichoic acid (n=24), linked, N-acetyl-D-glucosamine + 24 UDP  (cytosol)
   Genes: SEEE6670_RS24365

12. palmitoyl-lipoteichoic acid synthesis (n=24), linked, N-acetylglucosamine substituted, EC 2.7.8.-
   Palmitoyllipoteichoic acid (n=24), linked, unsubstituted + 24 UDP-N-acetyl-alpha-D-glucosamine(2-) <-> 24 H+ + Palmitoyllipoteichoic acid (n=24), linked, N-acetyl-D-glucosamine + 24 UDP  (cytosol)
   Genes: SEEE6670_RS24365

13. stearoyl-lipoteichoic acid synthesis (n=24), linked, N-acetylglucosamine substituted, EC 2.7.8.-
   Stearoyllipoteichoic acid (n=24), linked, unsubstituted + 24 UDP-N-acetyl-alpha-D-glucosamine(2-) <-> 24 H+ + Stearoyllipoteichoic acid (n=24), linked, N-acetyl-D-glucosamine + 24 UDP  (cytosol)
   Genes: SEEE6670_RS24365

14. anteisopentadecanoyl-lipoteichoic acid synthesis (n=24), linked, N-acetylglucosamine substituted, EC 2.7.8.-
   Anteisopentadecanoyllipoteichoic acid (n=24), linked, unsubstituted + 24 UDP-N-acetyl-alpha-D-glucosamine(2-) <-> Anteisopentadecanoyllipoteichoic acid (n=24), linked, N-acetyl-D-glucosamine + 24 H+ + 24 UDP  (cytosol)
   Genes: SEEE6670_RS24365

15. anteisoheptadecanoyl-lipoteichoic acid synthesis (n=24), linked, N-acetylglucosamine substituted, EC 2.7.8.-
   Anteisoheptadecanoyllipoteichoic acid (n=24), linked, unsubstituted + 24 UDP-N-acetyl-alpha-D-glucosamine(2-) <-> Anteisoheptadecanoyllipoteichoic acid (n=24), linked, N-acetyl-D-glucosamine + 24 H+ + 24 UDP  (cytosol)
   Genes: SEEE6670_RS24365

16. isotetradecanoyl-lipoteichoic acid synthesis (n=24), linked, N-acetylglucosamine substituted, EC 2.7.8.-
   Isotetradecanoyllipoteichoic acid (n=24), linked, unsubstituted + 24 UDP-N-acetyl-alpha-D-glucosamine(2-) <-> 24 H+ + Isotetradecanoyllipoteichoic acid (n=24), linked, N-acetyl-D-glucosamine + 24 UDP  (cytosol)
   Genes: SEEE6670_RS24365

17. isopentadecanoyl-lipoteichoic acid synthesis (n=24), linked, N-acetylglucosamine substituted, EC 2.7.8.-
   Isopentadecanoyllipoteichoic acid (n=24), linked, unsubstituted + 24 UDP-N-acetyl-alpha-D-glucosamine(2-) <-> 24 H+ + Isopentadecanoyllipoteichoic acid (n=24), linked, N-acetyl-D-glucosamine + 24 UDP  (cytosol)
   Genes: SEEE6670_RS24365

18. isohexadecanoyl-lipoteichoic acid synthesis (n=24), linked, N-acetylglucosamine substituted, EC 2.7.8.-
   Isohexadecanoyllipoteichoic acid (n=24), linked, unsubstituted + 24 UDP-N-acetyl-alpha-D-glucosamine(2-) <-> 24 H+ + Isohexadecanoyllipoteichoic acid (n=24), linked, N-acetyl-D-glucosamine + 24 UDP  (cytosol)
   Genes: SEEE6670_RS24365

19. isoheptadecanoyl-lipoteichoic acid synthesis (n=24), linked, N-acetylglucosamine substituted, EC 2.7.8.-
   Isoheptadecanoyllipoteichoic acid (n=24), linked, unsubstituted + 24 UDP-N-acetyl-alpha-D-glucosamine(2-) <-> 24 H+ + Isoheptadecanoyllipoteichoic acid (n=24), linked, N-acetyl-D-glucosamine + 24 UDP  (cytosol)
   Genes: SEEE6670_RS24365

20. UDP-N-acetylenolpyruvoylglucosamine reductase, EC 1.1.1.158
   H+ + NADPH + UDP-N-acetyl-3-O-(1-carboxyvinyl)-D-glucosamine -> NADP+ + UDP-N-acetylmuramate  (cytosol)
   Genes: SEEE6670_RS24245

21. UDP-N-acetylmuramoyl-L-alanine synthetase, EC 6.3.2.8
   L-alanine + ATP + UDP-N-acetylmuramate -> ADP + H+ + phosphate + UDP-N-acetylmuramoyl-L-alanine  (cytosol)
   Genes: SEEE6670_RS27105

22. UDP-N-acetylmuramoyl-L-alanyl-D-glutamate synthetase, EC 6.3.2.9
   ATP + D-Glutamate + UDP-N-acetylmuramoyl-L-alanine -> ADP + H+ + phosphate + UDP-N-acetylmuramoyl-L-alanyl-D-glutamate  (cytosol)
   Genes: SEEE6670_RS27090

23. UDP-N-acetylmuramoyl-L-alanyl-D-glutamyl-meso-2,6-diaminopimelate synthetase, EC 6.3.2.13
   meso-2,6-Diaminoheptanedioate + ATP + UDP-N-acetylmuramoyl-L-alanyl-D-glutamate -> ADP + H+ + phosphate + UDP-N-acetylmuramoyl-L-alanyl-D-gamma-glutamyl-meso-2,6-diaminopimelate  (cytosol)
   Genes: SEEE6670_RS27075

24. UDP-N-acetylmuramoyl-L-alanyl-D-glutamyl-meso-2,6-diaminopimeloyl-D-alanyl-D-alanine synthetase, EC 6.3.2.15
   D-Alanyl-D-alanine + ATP + UDP-N-acetylmuramoyl-L-alanyl-D-gamma-glutamyl-meso-2,6-diaminopimelate -> ADP + H+ + phosphate + UDP-N-acetylmuramoyl-L-alanyl-D-glutamyl-meso-2,6-diaminopimeloyl-D-alanyl-D-alanine  (cytosol)

25. phospho-N-acetylmuramoyl-pentapeptide-transferase (meso-2,6-diaminopimelate), EC 2.7.8.13
   Undecaprenyl phosphate + UDP-N-acetylmuramoyl-L-alanyl-D-glutamyl-meso-2,6-diaminopimeloyl-D-alanyl-D-alanine -> Undecaprenyl-diphospho-N-acetylmuramoyl-L-alanyl-D-glutamyl-meso-2,6-diaminopimeloyl-D-alanyl-D-alanine + UMP  (cytosol)
   Genes: SEEE6670_RS27085

26. UDP-N-acetylglucosamine-N-acetylmuramyl-(pentapeptide)pyrophosphoryl-undecaprenol N-acetylglucosamine transferase, EC 2.4.1.227
   UDP-N-acetyl-alpha-D-glucosamine(2-) + Undecaprenyl-diphospho-N-acetylmuramoyl-L-alanyl-D-glutamyl-meso-2,6-diaminopimeloyl-D-alanyl-D-alanine -> H+ + Undecaprenyl-diphospho-N-acetylmuramoyl-(N-acetylglucosamine)-L-ala-D-glu-meso-2,6-diaminopimeloyl-D-ala-D-ala + UDP  (cytosol)
   Genes: SEEE6670_RS27100

27. glutamine synthetase (uaagmda), EC 6.3.1.2
   ATP + Ammonium + Undecaprenyl-diphospho-N-acetylmuramoyl-(N-acetylglucosamine)-L-ala-D-glu-meso-2,6-diaminopimeloyl-D-ala-D-ala -> ADP + H+ + phosphate + Undecaprenyl-diphospho-N-acetylmuramoyl-(N-acetylglucosamine)-L-alanyl-D-glutaminyl-meso-2,6-diaminopimeloyl-D-alanyl-D-alanine  (cytosol)
   Genes: SEEE6670_RS32105

28. Peptidoglycan subunit synthesis
   Peptidoglycan polymer (n-1 subunits) + H+ + Undecaprenyl-diphospho-N-acetylmuramoyl-(N-acetylglucosamine)-L-ala-D-glu-meso-2,6-diaminopimeloyl-D-ala-D-ala -> Peptidoglycan polymer (n subunits) + CO2 + Undecaprenyl diphosphate  (cytosol)
   Genes: SEEE6670_RS37900 or SEEE6670_RS28230

29. undecaprenyl-diphosphatase, EC 3.6.1.27
   H2O + Undecaprenyl diphosphate -> H+ + phosphate + Undecaprenyl phosphate  (cytosol)
   Genes: SEEE6670_RS31110

30. UDP-N-acetylglucosamine:undecaprenylphosphate N-acetylglucosamine -1-phosphate transferase, EC 2.7.8.33
   UDP-N-acetyl-alpha-D-glucosamine(2-) + Undecaprenyl phosphate -> UMP + Undecaprenyl diphospho N-acetyl-glucosamine  (cytosol)
   Genes: SEEE6670_RS24365

31. phospho-N-acetylmuramoyl-pentapeptide-transferase (gamma-glutamate), EC 2.7.8.13
   UDP-N-acetylmuramoyl-L-alanyl-gamma-D-glutamyl-L-lysyl-D-alanyl-D-alanine + Undecaprenyl phosphate -> Undecaprenyl-diphospho-N-acetylmuramoyl-L-alanyl-gamma-D-glutamyl-L-lysyl-D-alanyl-D-alanine + UMP  (cytosol)
   Genes: SEEE6670_RS27085

32. UDP-N-acetylglucosamine-N-acetylmuramyl-(pentapeptide)pyrophosphoryl-undecaprenol N-acetylglucosamine transferase, EC 2.4.1.227
   Undecaprenyl-diphospho-N-acetylmuramoyl-L-alanyl-gamma-D-glutamyl-L-lysyl-D-alanyl-D-alanine + UDP-N-acetyl-alpha-D-glucosamine(2-) -> H+ + Undecaprenyl-diphospho-N-acetylmuramoyl-(N-acetylglucosamine)-L-alanyl-gamma-D-glutamyl-L-lysyl-D-alanyl-D-alanine + UDP  (cytosol)
   Genes: SEEE6670_RS27100

33. glutamine synthetase (uaaGgla), EC 6.3.1.2
   ATP + Ammonium + Undecaprenyl-diphospho-N-acetylmuramoyl-(N-acetylglucosamine)-L-alanyl-gamma-D-glutamyl-L-lysyl-D-alanyl-D-alanine -> ADP + H+ + phosphate + Undecaprenyl-diphospho-N-acetylmuramoyl-(N-acetylglucosamine)-L-alanyl-D-isoglutaminyl-L-lysyl-D-alanyl-D-alanine  (cytosol)
   Genes: SEEE6670_RS32105

34. Undecaprenyl diphosphate synthase, EC 2.5.1.31
   Farnesyl diphosphate + 8 Isopentenyl diphosphate -> 8 Diphosphate + Undecaprenyl diphosphate  (cytosol)
   Genes: SEEE6670_RS37740

35. URFGTT, EC 2.1.1.-
   2-Octaprenyl-6-methoxy-1,4-benzoquinone + S-Adenosyl-L-methionine -> 2-Octaprenyl-3-methyl-6-methoxy-1,4-benzoquinone + S-Adenosyl-L-homocysteine + H+  (cytosol)
   Genes: 910415.3.119_13.peg